One subsystem of KBase model GCF_000190735.1, a genome-scale metabolic model of Pseudopedobacter saltans DSM 12145: 50 reactions and 34 genes.
The model file names no subsystems; reactions are grouped by the subsystem or pathway that their identifiers have in BiGG, VMH, KEGG or MetaCyc, so a group may be only a fragment of its pathway.

1. guanosine-3',5'-bis(diphosphate) 3'-diphosphohydrolase, EC 3.1.7.2
   H2O + Guanosine 3',5'-bis(diphosphate) => PPi + GDP  (cytosol)
   Genes: PEDSA_RS10100
   KEGG R00336

2. ATP:AMP phosphotransferase, EC 2.7.4.3
   ATP + AMP + H+ <=> 2 ADP  (cytosol)
   Genes: PEDSA_RS11745
   KEGG R00127

3. AMP phosphoribohydrolase, EC 3.2.2.4
   H2O + AMP <=> ribose-5-phosphate + Adenine  (cytosol)
   Genes: PEDSA_RS09320
   KEGG R00182

4. AMP:diphosphate phospho-D-ribosyltransferase, EC 2.4.2.7, 2.4.2.8
   PRPP + Adenine => PPi + AMP + H+  (cytosol)
   Genes: PEDSA_RS11385
   KEGG R00190

5. Adenosine:phosphate alpha-D-ribosyltransferase, EC 2.4.2.1
   Phosphate + Adenosine <=> Adenine + Ribose 1-phosphate  (cytosol)
   Genes: PEDSA_RS04520 and PEDSA_RS06665
   KEGG R01561

6. Deoxyadenosine:orthophosphate ribosyltransferase, EC 2.4.2.1
   Phosphate + Deoxyadenosine <=> Adenine + deoxyribose-1-phosphate  (cytosol)
   Genes: PEDSA_RS06665 and PEDSA_RS04520
   KEGG R02557

7. Deoxyguanosine:orthophosphate ribosyltransferase, EC 2.4.2.1, 2.4.2.4
   Phosphate + Deoxyguanosine <=> Guanine + deoxyribose-1-phosphate  (cytosol)
   Genes: PEDSA_RS04520 and PEDSA_RS06665
   KEGG R01969

8. guanosine:phosphate alpha-D-ribosyltransferase, EC 2.4.2.1, 2.4.2.15
   Phosphate + Guanosine <=> Guanine + Ribose 1-phosphate  (cytosol)
   Genes: PEDSA_RS04520 and PEDSA_RS06665
   KEGG R02147

9. GMP:diphosphate 5-phospho-alpha-D-ribosyltransferase, EC 2.4.2.22, 2.4.2.7, 2.4.2.8
   PRPP + Guanine => PPi + H+ + GMP  (cytosol)
   Genes: PEDSA_RS15160
   KEGG R01229

10. Guanosine 5'-monophosphate phosphohydrolase, EC 3.1.3.5
   H2O + GMP => Phosphate + Guanosine  (cytosol)
   Genes: PEDSA_RS19345 and PEDSA_RS00005
   KEGG R01227

11. ATP:GMP phosphotransferase, EC 2.7.4.8
   ATP + H+ + GMP <=> ADP + GDP  (cytosol)
   Genes: PEDSA_RS13815
   KEGG R00332

12. inosine:phosphate alpha-D-ribosyltransferase, EC 2.4.2.1, 2.4.2.15
   Phosphate + Inosine <=> HYXN + Ribose 1-phosphate  (cytosol)
   Genes: PEDSA_RS06665 and PEDSA_RS04520
   KEGG R01863

13. IMP:diphosphate phospho-D-ribosyltransferase, EC 2.4.2.8
   PRPP + HYXN => PPi + H+ + IMP  (cytosol)
   Genes: PEDSA_RS15160
   KEGG R01132

14. IMP:L-aspartate ligase (GDP-forming), EC 6.3.4.4
   GTP + L-Aspartate + IMP => Phosphate + GDP + 2 H+ + Adenylosuccinate  (cytosol)
   Genes: PEDSA_RS10110
   KEGG R01135

15. N6-(1,2-dicarboxyethyl)AMP AMP-lyase (fumarate-forming), EC 4.3.2.2
   Adenylosuccinate <=> AMP + Fumarate  (cytosol)
   Genes: PEDSA_RS08695
   KEGG R01083

16. 1-(5'-Phosphoribosyl)-5-amino-4-(N-succinocarboxamide)-imidazole AMP-lyase, EC 4.3.2.2
   SAICAR <=> H+ + Fumarate + AICAR  (cytosol)
   Genes: PEDSA_RS08695
   KEGG R04559

17. 10-Formyltetrahydrofolate:5'-phosphoribosyl-5-amino-4-imidazolecarboxamide formyltransferase, EC 2.1.2.3
   10-Formyltetrahydrofolate + AICAR <=> Tetrahydrofolate + FAICAR  (cytosol)
   Genes: PEDSA_RS00250
   KEGG R04560

18. 10-Formyltetrahydrofolate:5'-phosphoribosylglycinamide formyltransferase, EC 2.1.2.2
   10-Formyltetrahydrofolate + GAR <=> H+ + Tetrahydrofolate + N-Formyl-GAR  (cytosol)
   Genes: PEDSA_RS10785
   KEGG R04325

19. 5'-Phosphoribosylformylglycinamide:L-glutamine amido-ligase (ADP-forming), EC 6.3.5.3
   H2O + ATP + L-Glutamine + N-Formyl-GAR => ADP + Phosphate + L-Glutamate + H+ + 5'-Phosphoribosylformylglycinamidine  (cytosol)
   Genes: PEDSA_RS06510
   KEGG R04463

20. 2-(Formamido)-N1-(5-phosphoribosyl)acetamidine cyclo-ligase (ADP-forming), EC 6.3.3.1
   ATP + 5'-Phosphoribosylformylglycinamidine <=> ADP + Phosphate + H+ + AIR  (cytosol)
   Genes: PEDSA_RS06080
   KEGG R04208

21. IMP 1,2-hydrolase (decyclizing), EC 2.1.2.3, 3.5.4.10
   H2O + IMP <=> FAICAR  (cytosol)
   Genes: PEDSA_RS00250
   KEGG R01127

22. Inosine 5'-monophosphate phosphohydrolase, EC 3.1.3.5, 3.1.3.99
   H2O + IMP => Phosphate + Inosine  (cytosol)
   Genes: PEDSA_RS19345 and PEDSA_RS00005
   KEGG R01126

23. IMP:NAD+ oxidoreductase, EC 1.1.1.205
   H2O + NAD + IMP <=> NADH + H+ + XMP  (cytosol)
   Genes: PEDSA_RS05680
   KEGG R01130

24. Xanthosine-5'-phosphate:L-glutamine amido-ligase (AMP-forming), EC 6.3.5.2
   H2O + ATP + L-Glutamine + XMP => PPi + AMP + L-Glutamate + 3 H+ + GMP  (cytosol)
   Genes: PEDSA_RS09685
   KEGG R01231

25. Xanthosine 5'-phosphate phosphohydrolase, EC 3.1.3.5
   H2O + XMP => Phosphate + Xanthosine  (cytosol)
   Genes: PEDSA_RS19345 and PEDSA_RS00005
   KEGG R02719

26. Xanthosine:orthophosphate ribosyltransferase, EC 2.4.2.-, 2.4.2.1
   Phosphate + Xanthosine <=> XAN + Ribose 1-phosphate  (cytosol)
   Genes: PEDSA_RS04520 and PEDSA_RS06665
   KEGG R02297

27. XMP:pyrophosphate phosphoribosyltransferase, EC 2.4.2.22, 2.4.2.8
   PRPP + XAN => PPi + H+ + XMP  (cytosol)
   Genes: PEDSA_RS15160
   KEGG R02142

28. Deoxyinosine:orthophosphate ribosyltransferase, EC 2.4.2.1, 2.4.2.4
   Phosphate + Deoxyinosine <=> HYXN + deoxyribose-1-phosphate  (cytosol)
   Genes: PEDSA_RS04520 and PEDSA_RS06665
   KEGG R02748

29. 1-(5-Phospho-D-ribosyl)-5-amino-4-imidazolecarboxylate carboxy-lyase, EC 4.1.1.21
   H+ + 5'-Phosphoribosyl-4-carboxy-5-aminoimidazole => CO2 + AIR  (cytosol)
   Genes: (PEDSA_RS06715 and PEDSA_RS06720) or PEDSA_RS06715 or PEDSA_RS06720
   KEGG R04209

30. rxn04457
   5-Hydroxy-2-oxo-4-ureido-2,5-dihydro-1H-imidazole-5-carboxylate => CO2 + (R)-Allantoin  (cytosol)
   KEGG R06605

31. 5-phosphoribosylamine:diphosphate phospho-alpha-D-ribosyltransferase (glutamate-amidating), EC 2.4.2.14
   H2O + L-Glutamine + PRPP => PPi + L-Glutamate + H+ + 5-Phosphoribosylamine  (cytosol)
   Genes: PEDSA_RS09705
   KEGG R01072

32. 5-Phospho-D-ribosylamine:glycine ligase (ADP-forming), EC 6.3.4.13
   ATP + Glycine + 5-Phosphoribosylamine => ADP + Phosphate + H+ + GAR  (cytosol)
   Genes: PEDSA_RS17865
   KEGG R04144

33. ATP:GDP phosphotransferase, EC 2.7.4.6
   ATP + GDP <=> ADP + GTP  (cytosol)
   Genes: PEDSA_RS18100
   KEGG R00330

34. Adenosine 5'-monophosphate phosphohydrolase, EC 3.1.3.5
   H2O + AMP => Phosphate + Adenosine  (cytosol)
   Genes: PEDSA_RS19345 and PEDSA_RS00005
   KEGG R00183

35. 1-(5-Phosphoribosyl)-5-amino-4-carboxyimidazole:L-aspartate ligase (ADP-forming), EC 6.3.2.6
   ATP + L-Aspartate + 5'-Phosphoribosyl-4-carboxy-5-aminoimidazole => ADP + Phosphate + H+ + SAICAR  (cytosol)
   Genes: PEDSA_RS03020 and PEDSA_RS05665
   KEGG R04591

36. ATP:IDP phosphotransferase, EC 2.7.4.6
   ATP + IDP <=> ADP + ITP  (cytosol)
   Genes: PEDSA_RS18100
   KEGG R00722

37. ADPribose ribophosphohydrolase, EC 3.6.1.-, 3.6.1.13, 3.6.1.21
   H2O + ADPribose => AMP + 2 H+ + ribose-5-phosphate  (cytosol)
   Genes: PEDSA_RS14390 and PEDSA_RS00020
   KEGG R01054_C00117xC03736

38. 2'-Deoxyadenosine 5'-diphosphate:oxidized-thioredoxin 2'-oxidoreductase, EC 1.17.4.1
   ADP + trdrd => H2O + dADP + trdox  (cytosol)
   Genes: PEDSA_RS06215 or PEDSA_RS06220
   KEGG R02017

39. ATP:dAMP phosphotransferase, EC 2.7.4.11, 2.7.4.3
   ATP + H+ + dAMP <=> ADP + dADP  (cytosol)
   Genes: PEDSA_RS11745
   KEGG R01547

40. ATP:dADP phosphotransferase, EC 2.7.4.6
   ATP + dADP <=> ADP + dATP  (cytosol)
   Genes: PEDSA_RS18100
   KEGG R01137

41. ATP:sulfate adenylyltransferase, EC 2.7.7.4
   ATP + Sulfate <=> PPi + APS  (cytosol)
   Genes: PEDSA_RS01230 or PEDSA_RS01235
   KEGG R00529

42. ATP:GTP 3'-diphosphotransferase, EC 2.7.6.5
   ATP + GTP <=> AMP + 2 H+ + Guanosine 5'-triphosphate,3'-diphosphate  (cytosol)
   Genes: PEDSA_RS10100
   KEGG R00429

43. 2'-Deoxyguanosine 5'-diphosphate:oxidized-thioredoxin 2'-oxidoreductase, EC 1.17.4.1
   GDP + trdrd => H2O + dGDP + trdox  (cytosol)
   Genes: PEDSA_RS06215 or PEDSA_RS06220
   KEGG R02019

44. ATP:(d)GMP phosphotransferase, EC 2.7.4.12, 2.7.4.8
   ATP + H+ + dGMP <=> ADP + dGDP  (cytosol)
   Genes: PEDSA_RS13815
   KEGG R02090

45. ATP:dGDP phosphotransferase, EC 2.7.4.6
   ATP + dGDP <=> ADP + dGTP  (cytosol)
   Genes: PEDSA_RS18100
   KEGG R01857

46. dGTP triphosphohydrolase, EC 3.1.5.1
   H2O + dGTP <=> Deoxyguanosine + Triphosphate  (cytosol)
   Genes: PEDSA_RS00140 and PEDSA_RS14460
   KEGG R01856

47. ATP:deoxyguanosine 5'-phosphotransferase, EC 2.7.1.113
   ATP + Deoxyguanosine <=> ADP + H+ + dGMP  (cytosol)
   Genes: PEDSA_RS03125
   KEGG R01967

48. 2'-Deoxyguanosine 5'-monophosphate phosphohydrolase, EC 3.1.3.5
   H2O + dGMP => Phosphate + Deoxyguanosine  (cytosol)
   Genes: PEDSA_RS19345 and PEDSA_RS00005
   KEGG R01968

49. ATP:deoxyadenosine 5'-phosphotransferase, EC 2.7.1.76
   ATP + Deoxyadenosine <=> ADP + H+ + dAMP  (cytosol)
   Genes: PEDSA_RS03125
   KEGG R02089

50. 2'-Deoxyadenosine 5'-monophosphate phosphohydrolase, EC 3.1.3.5
   H2O + dAMP => Phosphate + Deoxyadenosine  (cytosol)
   Genes: PEDSA_RS19345 and PEDSA_RS00005
   KEGG R02088

Genes: PEDSA_RS15160, PEDSA_RS06665, PEDSA_RS04520, PEDSA_RS08695, PEDSA_RS10100, PEDSA_RS11745, PEDSA_RS19345, PEDSA_RS00005, PEDSA_RS09320, PEDSA_RS06715, PEDSA_RS06720, PEDSA_RS09685, PEDSA_RS03125, PEDSA_RS11385, PEDSA_RS09705, PEDSA_RS18100, PEDSA_RS10110, PEDSA_RS00140, PEDSA_RS14460, PEDSA_RS13815, PEDSA_RS03020, PEDSA_RS05665, PEDSA_RS00250, PEDSA_RS14390, PEDSA_RS00020, PEDSA_RS17865, PEDSA_RS06215, PEDSA_RS06220, PEDSA_RS01230, PEDSA_RS01235, PEDSA_RS06080, PEDSA_RS05680, PEDSA_RS06510, PEDSA_RS10785

Subsystem: Purine metabolism